Pathway: Phenylalanine, tyrosine and tryptophan biosynthesis - Chlamydia trachomatis L2b/Ams1
KEGG pathway ctrm00400
Organism: Chlamydia trachomatis L2b/Ams1 (Prokaryotes > Bacteria > Chlamydiota > Chlamydia)
The steps and any description are KEGG's general ones. This genome's genes are matched to them by orthology.
Class: Metabolism > Amino acid metabolism

Shikimate pathway, phosphoenolpyruvate + erythrose-4P => chorismate (module M00022, complete in this genome):
(1) Phosphoenolpyruvate + D-Erythrose 4-phosphate => 2-Dehydro-3-deoxy-D-arabino-heptonate 7-phosphate. Phosphoenolpyruvate + D-Erythrose 4-phosphate + H2O <=> 2-Dehydro-3-deoxy-D-arabino-heptonate 7-phosphate + Orthophosphate (R01826, EC 2.5.1.54). Catalysed by 3-deoxy-7-phosphoheptulonate synthase: L2BAMS1_00395.
(2) 2-Dehydro-3-deoxy-D-arabino-heptonate 7-phosphate => 3-Dehydroquinate. 2-Dehydro-3-deoxy-D-arabino-heptonate 7-phosphate <=> 3-Dehydroquinate + Orthophosphate (R03083, EC 4.2.3.4). Catalysed by 3-dehydroquinate synthase: L2BAMS1_00382.
(3) 3-Dehydroquinate <=> 3-Dehydroshikimate. 3-Dehydroquinate <=> 3-Dehydroshikimate + H2O (R03084, EC 4.2.1.10). Catalysed by 3-dehydroquinate dehydratase / shikimate dehydrogenase: L2BAMS1_00383.
(4) 3-Dehydroshikimate <=> Shikimate. Shikimate + NADP+ <=> 3-Dehydroshikimate + NADPH + H+ (R02413, EC 1.1.1.25). Catalysed by 3-dehydroquinate dehydratase / shikimate dehydrogenase: L2BAMS1_00383.
(5) Shikimate => Shikimate 3-phosphate. ATP + Shikimate <=> ADP + Shikimate 3-phosphate (R02412, EC 2.7.1.71). Catalysed by shikimate kinase: L2BAMS1_00380.
(6) Shikimate 3-phosphate <=> 5-O-(1-Carboxyvinyl)-3-phosphoshikimate. Phosphoenolpyruvate + Shikimate 3-phosphate <=> Orthophosphate + 5-O-(1-Carboxyvinyl)-3-phosphoshikimate (R03460, EC 2.5.1.19). Catalysed by 3-phosphoshikimate 1-carboxyvinyltransferase: L2BAMS1_00379.
(7) 5-O-(1-Carboxyvinyl)-3-phosphoshikimate => Chorismate. 5-O-(1-Carboxyvinyl)-3-phosphoshikimate <=> Chorismate + Orthophosphate (R01714, EC 4.2.3.5). Catalysed by chorismate synthase: L2BAMS1_00381.

Further reactions:
* Indoleglycerol phosphate <=> L-Tryptophan. L-Serine + Indoleglycerol phosphate <=> L-Tryptophan + D-Glyceraldehyde 3-phosphate + H2O (R02722, EC 4.2.1.20). Catalysed by tryptophan synthase alpha chain: L2BAMS1_00171; tryptophan synthase beta chain: L2BAMS1_00170.
* Phenylpyruvate <=> L-Phenylalanine. L-Phenylalanine + 2-Oxoglutarate <=> Phenylpyruvate + L-Glutamate (R00694, EC 2.6.1.1). Catalysed by aspartate aminotransferase: L2BAMS1_00669.
* 3-(4-Hydroxyphenyl)pyruvate <=> L-Tyrosine. L-Tyrosine + 2-Oxoglutarate <=> 3-(4-Hydroxyphenyl)pyruvate + L-Glutamate (R00734, EC 2.6.1.1). Catalysed by aspartate aminotransferase: L2BAMS1_00669.
* Indoleglycerol phosphate <=> Indole. Indoleglycerol phosphate <=> Indole + D-Glyceraldehyde 3-phosphate (R02340, EC 4.2.1.20). Catalysed by tryptophan synthase alpha chain: L2BAMS1_00171; tryptophan synthase beta chain: L2BAMS1_00170.
* Indole => L-Tryptophan. L-Serine + Indole <=> L-Tryptophan + H2O (R00674, EC 4.2.1.20). Catalysed by tryptophan synthase alpha chain: L2BAMS1_00171; tryptophan synthase beta chain: L2BAMS1_00170.

Compounds on the reference map, across all species:
Phosphoenolpyruvate; L-Tryptophan; L-Phenylalanine; L-Tyrosine; Anthranilate; 5-Phospho-alpha-D-ribose 1-diphosphate; Phenylpyruvate; 3,4-Dihydroxybenzoate; Chorismate; Prephenate; D-Erythrose 4-phosphate; Quinate; D-Fructose 1,6-bisphosphate; L-Aspartate 4-semialdehyde; Indole; Shikimate; 3-Hydroxybenzoate; L-Arogenate; 3-Dehydroquinate; D-Fructose 1-phosphate; 3-(4-Hydroxyphenyl)pyruvate; 5-O-(1-Carboxyvinyl)-3-phosphoshikimate; 1-(2-Carboxyphenylamino)-1-deoxy-D-ribulose 5-phosphate; 3-Dehydroshikimate; Shikimate 3-phosphate; Indoleglycerol phosphate; N-(5-Phospho-D-ribosyl)anthranilate; 2-Dehydro-3-deoxy-D-arabino-heptonate 7-phosphate; 6-Deoxy-5-ketofructose 1-phosphate; 2-Amino-3,7-dideoxy-D-threo-hept-6-ulosonic acid; L-Homophenylalanine; 2-Oxo-4-phenylbutyric acid; 2-Benzylmalic acid; 3-Benzylmalic acid; (4R,5R)-4,5-Dihydroxycyclohexa-1(6),2-diene-1-carboxylate

Modules complete in this genome:
* Shikimate pathway, phosphoenolpyruvate + erythrose-4P => chorismate (M00022)

Related pathways:
* Glycolysis / Gluconeogenesis; Pentose phosphate pathway; Ubiquinone and other terpenoid-quinone biosynthesis; Carbon fixation by Calvin cycle; Folate biosynthesis
